Gut microbiome atlas model msp_0651: Glycerolipid metabolism
Organism: Prevotella sp. Marseille-P4119 (metagenomic species pangenome msp_0651)
12 reactions.
The model file names no subsystems; reactions are grouped by the subsystem or pathway that their identifiers have in BiGG, VMH, KEGG or MetaCyc, so a group may be only a fragment of its pathway.

- NADH + H+ + Glycerone -> NAD + Glycerol in the cytosol. Glycerol:NAD+ oxidoreductase (EC 1.1.1.6), no gene assigned.
- NADH + H+ + D-Glyceraldehyde -> NAD + Glycerol in the cytosol. Glycerol:NAD+ oxidoreductase (EC 1.1.1.1, 1.1.1.2, 1.1.1.21, 1.1.1.72), no gene assigned.
- NADPH + H+ + D-Glyceraldehyde -> NADP + Glycerol in the cytosol. Glycerol:NADP+ oxidoreductase (EC 1.1.1.1, 1.1.1.2, 1.1.1.21, 1.1.1.72), no gene assigned.
- H2O + NAD + D-Glyceraldehyde -> NADH + 2 H+ + Glycerate in the cytosol. D-Glyceraldehyde:NAD+ oxidoreductase (EC 1.2.1.3), no gene assigned.
- 1-Acyl-sn-glycerol 3-phosphate + Acyl-CoA -> CoA + 1,2-diacyl-sn-glycerol 3-phosphate in the cytosol. 1-acylglycerol-3-phosphate O-acyltransferase (EC 2.3.1.51), no gene assigned.
- H2O + DGDG -> Galactose + MGDG in the cytosol. Digalactosyl-diacylglycerol galactohydrolase (EC 3.2.1.22), no gene assigned.
- ATP + 1,2-Diacyl-sn-glycerol -> ADP + 1,2-diacyl-sn-glycerol 3-phosphate in the cytosol. ATP:1,2-diacylglycerol 3-phosphotransferase (EC 2.7.1.107), no gene assigned.
- H2O + 1,2-Diacyl-sn-glycerol -> Carboxylic acid + H+ + Glyceride in the cytosol. 1,2-Diacyl-sn-glycerol acylhydrolase (EC 3.1.1.3, 3.1.1.79), no gene assigned.
- UDP-glucose + 1,2-Diacyl-sn-glycerol <-> UDP + Glcbeta1->3acyl2Gro in the cytosol. UDPglucose:1,2-diacylglycerol 3-D-glucosyltransferase (EC 2.4.1.157), no gene assigned.
- UDP-glucose + Glcbeta1->3acyl2Gro <-> UDP + Diglucosyl-diacylglycerol in the cytosol. Diglucosyl diacylglycerol synthase (EC 2.4.1.-), no gene assigned.
- Phosphatidylglycerol + Diglucosyl-diacylglycerol <-> 1,2-Diacyl-sn-glycerol + Glycerophosphoglycoglycerolipid in the cytosol. Phosphatidylglycerol:membrane-derived-oligosaccharide-D-glucose (EC 2.7.8.20), no gene assigned.
- UDP-6-sulfoquinovose + 1,2-Diacyl-sn-glycerol <-> UDP + SQDG in the cytosol. UDP-sulfoquinovose:diacylglycerol alpha-D-sulfoquinovosyltransferase (EC 2.4.1.-), no gene assigned.